# De Novo Triacylglycerol Biosynthesis TG(20:0/16:1(9Z)/24:1(15Z)) (SMP0152716)

Organism: Bos taurus
Category: Metabolite Pathway / Metabolic
Propagated by homology from SMP0019054

## Description
A triglyceride (TG, triacylglycerol, TAG, or triacylglyceride) is an ester derived from glycerol and three fatty acids. Triglycerides are the main constituents of body fat in humans and other animals, as well as vegetable fat. They are also present in the blood to enable the bidirectional transference of adipose fat and blood glucose from the liver, and are a major component of human skin oils. (Wikipedia) De novo biosynthesis of triglycerides is also known as the phosphatidic acid pathway, and it is mainly associated with the liver and adipose tissue. All membrane-localized enzymes are coloured dark green in the image. First, dihydroxyacetone phosphate (or glycerone phosphate) from glycolysis is used by the cytosolic enzyme glycerol-3-phosphate dehydrogenase [NAD(+)] to synthesize sn-glycerol 3-phosphate. Second, the mitochondrial outer membrane enzyme glycerol-3-phosphate acyltransferase esterifies an acyl-group to the sn-1 position of sn-glycerol 3-phosphate to form 1-acyl-sn-glycerol 3-phosphate (lysophosphatidic acid or LPA). The next three steps are localized to the endoplasmic reticulum membrane. The enzyme 1-acyl-sn-glycerol-3-phosphate acyltransferase converts LPA into phosphatidic acid (1,2-diacyl-sn-glycerol 3-phosphate) by esterifying an acyl-group to the sn-2 position of the glycerol backbone. Next, magnesium-dependent phosphatidate phosphatase catalyzes the conversion of phosphatidic acid into diacylglycerol. Last, the enzyme diacylglycerol O-acyltransferase synthesizes triacylglycerol from diacylglycerol and a fatty acyl-CoA.

## Proteins
Glycerol-3-phosphate dehydrogenase [NAD(+)], cytoplasmic (GPD1, Q5EA88)

## Metabolites
Coenzyme A; DG(20:0/16:1(9Z)/0:0); Dihydroxyacetone phosphate; Eicosanoyl-CoA; Glycerol 3-phosphate; Hydrogen Ion; LysoPA(20:0/0:0); NAD; NADH; Nervonoyl-CoA; PA(20:0/16:1(9Z)); Palmitoleyl-CoA; Phosphate; TG(20:0/16:1(9Z)/24:1(15Z)); Water

## Reactions among these elements
1. Dihydroxyacetone phosphate + NADH => Glycerol 3-phosphate + NAD; catalysed by Glycerol-3-phosphate dehydrogenase [NAD(+)], cytoplasmic (GPD1)
2. Eicosanoyl-CoA + Glycerol 3-phosphate => Coenzyme A + LysoPA(20:0/0:0); catalysed by Glycerol-3-phosphate acyltransferase (GNPAT)
3. LysoPA(20:0/0:0) + Palmitoleyl-CoA => Coenzyme A + PA(20:0/16:1(9Z)); catalysed by 1-Acyl-sn-glycerol-3-phosphate acyltransferase
4. PA(20:0/16:1(9Z)) + Water => DG(20:0/16:1(9Z)/0:0) + Phosphate; catalysed by Phosphatidate phosphatase
5. DG(20:0/16:1(9Z)/0:0) + Nervonoyl-CoA => TG(20:0/16:1(9Z)/24:1(15Z)) + Coenzyme A; catalysed by Diacylglycerol O-acyltransferase

## References
PMID 16305752, PMID 16276094, PMID 11860120, PMID 19393038, PMID 11827942, PMID 12077321